One subsystem of AGORA2 Streptococcus pneumoniae MNZ14, a genome-scale metabolic model of Streptococcus pneumoniae MNZ14, version 2.01: 3 reactions and 4 genes.

1. 8-amino-7-oxononanoate synthase, EC 2.3.1.47
   L-alanine + H+ + Pimeloyl-CoA <=> 8-Amino-7-oxononanoate + CO2 + CoA  (cytosol)

2. adenosylmethionine-8-amino-7-oxononanoate transaminase, EC 2.6.1.62
   8-Amino-7-oxononanoate + S-Adenosyl-L-methionine <=> S-Adenosyl-4-methylthio-2-oxobutanoate + 7,8-Diaminononanoate  (cytosol)
   Genes: 1315308.3.1028.peg

3. biotin-carboxyl-carrier-protein:carbon-dioxide ligase (ADP-forming)
   Holocarboxylase (biotin covalent bound to Lys residue of apoC) + ATP + Bicarbonate => ADP + Carboxybiotin-carboxyl-carrier protein + H+ + phosphate  (cytosol)
   Genes: SP4UMMC_RS0101305 and SP4UMMC_RS0103170 and SP4UMMC_RS0101295 and unknown gene

Genes: 1315308.3.1028.peg, SP4UMMC_RS0101305, SP4UMMC_RS0103170, SP4UMMC_RS0101295

Subsystem: Biotin metabolism